beta-Alanine metabolism in an organism or community that the file does not name
Subsystem of lista-GEM (LabFisUFV/lista-GEM), a genome-scale metabolic model of an organism or community that the file does not name. It holds 16 reactions and 15 genes.
The model file names no subsystems; reactions are grouped by the subsystem or pathway that their identifiers have in BiGG, VMH, KEGG or MetaCyc, so a group may be only a fragment of its pathway.

reaction | equation | compartment | EC | gene rule | PMID
r_0172: aldehyde dehydrogenase (3-aminopropanal, NAD) | 3-aminopropanal + H2O + NAD -> beta-alanine + 2 H+ + NADH | cytoplasm | 1.2.1.3 | ODQ69510.1 or ODQ70419.1 or ODQ72007.1 or ODQ73381.1 or ODQ75322.1 or ODQ69191.1 or ODQ69510.1 or ODQ70419.1 or ODQ72007.1 or ODQ73381.1 or ODQ75322.1 or ODQ70788.1 or ODQ69191.1 or ODQ69510.1 or ODQ70419.1 or ODQ72007.1 or ODQ73381.1 or ODQ75322.1 | -
r_0843: pantothenate synthase | (R)-pantoate + ATP + beta-alanine -> (R)-pantothenate + AMP + diphosphate + H+ | cytoplasm | 6.3.2.1 | ODQ74661.1 | -
r_0173: aldehyde dehydrogenase (acetaldehyde, NADP) | acetaldehyde + H2O + NADP(+) -> acetate + 2 H+ + NADPH | cytoplasm | 1.2.1.4 | ODQ69510.1 or ODQ70419.1 or ODQ72007.1 or ODQ73381.1 or ODQ75322.1 or ODQ69191.1 or ODQ69510.1 or ODQ70419.1 or ODQ72007.1 or ODQ73381.1 or ODQ75322.1 or ODQ69191.1 or ODQ69510.1 or ODQ70419.1 or ODQ72007.1 or ODQ73381.1 or ODQ75322.1 | -
r_0174: aldehyde dehydrogenase (acetylaldehyde, NAD) | acetaldehyde + H2O + NAD -> acetate + 2 H+ + NADH | mitochondrion | 1.2.1.5 | ODQ69191.1 or ODQ69510.1 or ODQ70419.1 or ODQ71777.1 or ODQ72007.1 or ODQ73381.1 or ODQ75322.1 or ODQ69510.1 or ODQ70419.1 or ODQ72007.1 or ODQ73381.1 or ODQ75322.1 or ODQ69191.1 or ODQ69510.1 or ODQ70419.1 or ODQ72007.1 or ODQ73381.1 or ODQ75322.1 or ODQ69191.1 or ODQ69510.1 or ODQ70419.1 or ODQ72007.1 or ODQ73381.1 or ODQ75322.1 | -
r_0175: aldehyde dehydrogenase (acetylaldehyde, NADP) | acetaldehyde + H2O + NADP(+) -> acetate + 2 H+ + NADPH | mitochondrion | 1.2.1.5 | ODQ69191.1 or ODQ69510.1 or ODQ70419.1 or ODQ71777.1 or ODQ72007.1 or ODQ73381.1 or ODQ75322.1 or ODQ69510.1 or ODQ70419.1 or ODQ72007.1 or ODQ73381.1 or ODQ75322.1 or ODQ69191.1 or ODQ69510.1 or ODQ70419.1 or ODQ72007.1 or ODQ73381.1 or ODQ75322.1 or ODQ69191.1 or ODQ69510.1 or ODQ70419.1 or ODQ72007.1 or ODQ73381.1 or ODQ75322.1 | -
r_0176: aldehyde dehydrogenase (indole-3-acetaldehyde, NAD) | H2O + indol-3-ylacetaldehyde + NAD -> 2 H+ + indole-3-acetate + NADH | mitochondrion | 1.2.1.5 | ODQ69191.1 or ODQ69510.1 or ODQ70419.1 or ODQ71777.1 or ODQ72007.1 or ODQ73381.1 or ODQ75322.1 or ODQ69510.1 or ODQ70419.1 or ODQ72007.1 or ODQ73381.1 or ODQ75322.1 or ODQ69191.1 or ODQ69510.1 or ODQ70419.1 or ODQ72007.1 or ODQ73381.1 or ODQ75322.1 or ODQ69191.1 or ODQ69510.1 or ODQ70419.1 or ODQ72007.1 or ODQ73381.1 or ODQ75322.1 | -
r_0177: aldehyde dehydrogenase (indole-3-acetaldehyde, NADP) | H2O + indol-3-ylacetaldehyde + NADP(+) -> 2 H+ + indole-3-acetate + NADPH | cytoplasm | 1.2.1.4 | ODQ69510.1 or ODQ70419.1 or ODQ72007.1 or ODQ73381.1 or ODQ75322.1 or ODQ69191.1 or ODQ69510.1 or ODQ70419.1 or ODQ72007.1 or ODQ73381.1 or ODQ75322.1 or ODQ69191.1 or ODQ69510.1 or ODQ70419.1 or ODQ72007.1 or ODQ73381.1 or ODQ75322.1 | -
r_0178: aldehyde dehydrogenase (indole-3-acetaldehyde, NADP) | H2O + indol-3-ylacetaldehyde + NADP(+) -> 2 H+ + indole-3-acetate + NADPH | mitochondrion | 1.2.1.5 | ODQ69191.1 or ODQ69510.1 or ODQ70419.1 or ODQ71777.1 or ODQ72007.1 or ODQ73381.1 or ODQ75322.1 or ODQ69510.1 or ODQ70419.1 or ODQ72007.1 or ODQ73381.1 or ODQ75322.1 or ODQ69191.1 or ODQ69510.1 or ODQ70419.1 or ODQ72007.1 or ODQ73381.1 or ODQ75322.1 or ODQ69191.1 or ODQ69510.1 or ODQ70419.1 or ODQ72007.1 or ODQ73381.1 or ODQ75322.1 | -
r_0185: aldehyde dehydrogenase (phenylacetaldehyde, NAD) | H2O + NAD + phenylacetaldehyde -> 2 H+ + NADH + phenylacetic acid | cytoplasm | 1.2.1.3 | ODQ69510.1 or ODQ70419.1 or ODQ72007.1 or ODQ73381.1 or ODQ75322.1 or ODQ69191.1 or ODQ69510.1 or ODQ70419.1 or ODQ72007.1 or ODQ73381.1 or ODQ75322.1 or ODQ69191.1 or ODQ69510.1 or ODQ70419.1 or ODQ72007.1 or ODQ73381.1 or ODQ75322.1 | -
r_0201: Aminobutyraldehyde dehydrogenase | 4-aminobutanal + H2O + NAD -> gamma-aminobutyrate + 2 H+ + NADH | mitochondrion | 1.2.1.5 | ODQ69191.1 or ODQ69510.1 or ODQ70419.1 or ODQ71777.1 or ODQ72007.1 or ODQ73381.1 or ODQ75322.1 or ODQ69510.1 or ODQ70419.1 or ODQ72007.1 or ODQ73381.1 or ODQ75322.1 or ODQ69191.1 or ODQ69510.1 or ODQ70419.1 or ODQ72007.1 or ODQ73381.1 or ODQ75322.1 or ODQ69191.1 or ODQ69510.1 or ODQ70419.1 or ODQ72007.1 or ODQ73381.1 or ODQ75322.1 | -
r_1001: spermidine synthase | putrescine + S-adenosylmethioninamine -> 5'-S-methyl-5'-thioadenosine + H+ + spermidine | cytoplasm | 2.5.1.16 | ODQ73895.1 or ODQ74455.1 or ODQ76371.1 | -
r_1002: spermine synthase | S-adenosylmethioninamine + spermidine -> 5'-S-methyl-5'-thioadenosine + H+ + spermine | cytoplasm | 2.5.1.22 | ODQ73895.1 or ODQ74455.1 or ODQ76371.1 | -
r_2116: acetaldehyde dehydrogenase | acetaldehyde + H2O + NAD -> acetate + H+ + NADH | cytoplasm | 1.2.1.3 | ODQ69191.1 or ODQ69510.1 or ODQ70419.1 or ODQ71777.1 or ODQ72007.1 or ODQ73381.1 or ODQ75322.1 or ODQ69510.1 or ODQ70419.1 or ODQ72007.1 or ODQ73381.1 or ODQ75322.1 or ODQ69191.1 or ODQ69510.1 or ODQ70419.1 or ODQ72007.1 or ODQ73381.1 or ODQ75322.1 or ODQ70788.1 or ODQ69191.1 or ODQ69510.1 or ODQ70419.1 or ODQ72007.1 or ODQ73381.1 or ODQ75322.1 | -
y300062: L-aspartate 1-carboxy-lyase (beta-alanine-forming) | H+ + L-aspartate -> beta-alanine + CO2 | cytoplasm | 4.1.1.15 | ODQ71733.1 or ODQ71976.1 or ODQ71733.1 or ODQ71976.1 | -
r_0068: 4-aminobutyrate transaminase | 2-oxoglutarate + gamma-aminobutyrate -> L-glutamate + succinic semialdehyde | cytoplasm | 2.6.1.19 | ODQ74274.1 | -
r_0469: glutamate decarboxylase | H+ + L-glutamate -> CO2 + gamma-aminobutyrate | cytoplasm | 4.1.1.15 | ODQ71733.1 or ODQ71976.1 | -